Tyrosine metabolism in Escherichia coli O157 H7 str EC4191
Subsystem of AGORA2 Escherichia coli O157 H7 str EC4191, a genome-scale metabolic model of Escherichia coli O157 H7 str EC4191, version 2.01. It holds 5 reactions and 6 genes.

1. Arogenate dehydrogenase (NAD+) (L_AROND), EC 1.3.1.43
   L-Arogenate + NAD+ <=> CO2 + NADH + L-tyrosine  (cytosol)
   Genes: 702434.4.343_10_23.peg

2. 2-iminoacetate synthase (2IMZS)
   S-Adenosyl-L-methionine + NADPH + L-tyrosine <=> 5-Deoxyadenosine + H+ + Iminoglycine + L-methionine + NADP+ + p-Cresol  (cytosol)
   Genes: 702434.4.1093.peg

3. Tyrosine Transaminase (TYRTA), EC 2.6.1.1, 2.6.1.5, 2.6.1.57, 2.6.1.9
   2-Oxoglutarate + L-tyrosine <=> 3-(4-hydroxyphenyl)pyruvate + L-glutamate  (cytosol)
   Genes: 702434.4.1831_16_21.peg or 702434.4.1831_16_21.peg or 702434.4.3044_16.peg or 702434.4.3484_20.peg

4. prephenate dehydrogenase (PPND), EC 1.3.1.12
   NAD+ + Prephenate => 3-(4-hydroxyphenyl)pyruvate + CO2 + NADH  (cytosol)
   Genes: 702434.4.343_10_23.peg

5. PrephenateNADP+ oxidoreductase(decarboxylating) (PPND2), EC 1.3.1.13
   NADP+ + Prephenate => 3-(4-hydroxyphenyl)pyruvate + CO2 + NADPH  (cytosol)
   Genes: EC4191_RS0101665

Genes: 702434.4.1093.peg, 702434.4.343_10_23.peg, EC4191_RS0101665, 702434.4.1831_16_21.peg, 702434.4.3044_16.peg, 702434.4.3484_20.peg